Taurine and hypotaurine metabolism - Corynebacterium diphtheriae 31A
KEGG pathway cdz00430
Organism: Corynebacterium diphtheriae 31A (Prokaryotes > Bacteria > Actinomycetota > Corynebacterium)
Projected from a reference pathway through KEGG orthologs, so not all of it need apply to this organism.
Class: Metabolism > Metabolism of other amino acids

## Phosphate acetyltransferase-acetate kinase pathway, acetyl-CoA => acetate (module M00579, complete in this genome)
1. Acetyl-CoA <=> Acetyl phosphate. Acetyl-CoA + Orthophosphate <=> CoA + Acetyl phosphate (R00230, EC 2.3.1.8). Catalysed by phosphate acetyltransferase: pta (CD31A_2045).
2. Acetyl phosphate <=> Acetate. ATP + Acetate <=> ADP + Acetyl phosphate (R00315, EC 2.7.2.1). Catalysed by acetate kinase: ackA (CD31A_2044).

## Modules complete in this genome
- Phosphate acetyltransferase-acetate kinase pathway, acetyl-CoA => acetate (M00579)
